AGORA2 Escherichia coli 96 0497: Drug metabolism
Organism: Escherichia coli 96 0497
185 reactions and 4 genes.

1. 1-hydroxy S-ibuprofen beta-glucuronidase (1HIBUP_S_GLCAASE)
   1-hydroxy S-ibuprofen-glucuronide + H2O => 1-hydroxy S-ibuprofen + D-glucuronate + H+  (cytosol)
   Genes: 869677.4.1712_56.peg

2. 1-OH-midazolam-glucuronide beta-glucuronidase (1HMDGLUC_GLCAASE)
   1-OH-midazolam-glucuronide + H2O => 1-OH-midazolam + D-glucuronate  (cytosol)
   Genes: 869677.4.1712_56.peg

3. 2-hydroxy-atorvastatin-acyl-glucuronide beta-glucuronidase (2HATVACIDGLUC_GLCAASE)
   2-hydroxy-atorvastatin-acyl-glucuronide + H2O => 2-hydroxy-atorvastatin-acid / ortho-hydroxy-atorvastatin acid + D-glucuronate + H+  (cytosol)
   Genes: 869677.4.1712_56.peg

4. 2-hydroxy-atorvastatin-lactone-glucuronide beta-glucuronidase (2HATVLACGLUC_GLCAASE)
   2-hydroxy-atorvastatin-lactone-glucuronide + H2O => 2-hydroxy-atorvastatin-lactone / ortho-hydroxy-atorvastatin lactone + D-glucuronate  (cytosol)
   Genes: 869677.4.1712_56.peg

5. 2-hydroxy-S-ibuprofen beta-glucuronidase (2HIBUP_S_GLCAASE)
   2-hydroxy S-ibuprofen-glucuronide + H2O => 2-hydroxy-S-ibuprofen + D-glucuronate + H+  (cytosol)
   Genes: 869677.4.1712_56.peg

6. 2-Hydroxy Carbamazepine Glucuronide beta-glucuronidase (2OH_CBZ_GLC_GLCAASE)
   2-Hydroxy Carbamazepine Glucuronide + H2O => 2-Hydroxycarbamazepine + D-glucuronate  (cytosol)
   Genes: 869677.4.1712_56.peg

7. 2-Hydroxymetronidazole Glucuronide beta-glucuronidase (2OH_MTZ_GLC_GLCAASE)
   2-Hydroxymetronidazole Glucuronide + H2O => 2-Hydroxymetronidazole + D-glucuronate  (cytosol)
   Genes: 869677.4.1712_56.peg

8. 3-hydroxy S-ibuprofen beta-glucuronidase (3HIBUP_S_GLCAASE)
   3-hydroxy S-ibuprofen-glucuronide + H2O => 3-hydroxy S-ibuprofen + D-glucuronate + H+  (cytosol)
   Genes: 869677.4.1712_56.peg

9. 3-Hydroxy Carbamazepine Glucuronide beta-glucuronidase (3OH_CBZ_GLC_GLCAASE)
   3-Hydroxy Carbamazepine Glucuronide + H2O => 3-Hydroxycarbamazepine + D-glucuronate  (cytosol)
   Genes: 869677.4.1712_56.peg

10. 3-Hydroxydesloratadine Glucuronide beta-glucuronidase (3OH_DLOR_GLC_GLCAASE)
   3-Hydroxydesloratadine Glucuronide + H2O => 3-Hydroxydesloratadine + D-glucuronate  (cytosol)
   Genes: 869677.4.1712_56.peg

11. 3-Hydroxy N-Desethylamiodarone Glucuronide (3-Hydroxy_MDEA_Glc) (M15) beta-glucuronidase (3OH_MDEA_GLC_GLCAASE)
   3-Hydroxy N-Desethylamiodarone Glucuronide (3-Hydroxy_MDEA_Glc) (M15) + H2O => 3-Hydroxy N-Desethylamiodarone (3-Hydroxy_MDEA) (M8) + D-glucuronate  (cytosol)
   Genes: 869677.4.1712_56.peg

12. 3-Hydroxymorphinan O-Glucuronide beta-glucuronidase (3OH_MXN_GLC_GLCAASE)
   3-Hydroxymorphinan O-Glucuronide + H2O => 3-Hydroxymorphinan + D-glucuronate  (cytosol)
   Genes: 869677.4.1712_56.peg

13. 4-Dehydroxytempol 1-O-Glucuronide beta-glucuronidase (4DH_TPNO_1GLC_GLCAASE)
   4-Dehydroxytempol 1-O-Glucuronide + H2O => 4-Dehydroxytempol + D-glucuronate + H+  (cytosol)
   Genes: 869677.4.1712_56.peg

14. 4-OH-midazolam-glucuronide beta-glucuronidase (4HMDGLUC_GLCAASE)
   4-OH-midazolam-glucuronide + H2O => 4-OH-midazolam + D-glucuronate  (cytosol)
   Genes: 869677.4.1712_56.peg

15. 4-Hydroxydiclofenac Glucuronide beta-glucuronidase (4OH_DCF_GLC_GLCAASE)
   4-Hydroxydiclofenac Glucuronide + H2O => 4-Hydroxydiclofenac + D-glucuronate + H+  (cytosol)
   Genes: 869677.4.1712_56.peg

16. 4-Hydroxybenzyl Ketoprofen Glucuronide beta-glucuronidase (4OH_KP_GLC_GLCAASE)
   4-Hydroxybenzyl Ketoprofen Glucuronide + H2O => 4-Hydroxybenzyl Ketoprofen + D-glucuronate + H+  (cytosol)
   Genes: 869677.4.1712_56.peg

17. 4-Hydroxy Levamisole Glucuronide beta-glucuronidase (4OH_LEVOLE_GLC_GLCAASE)
   4-Hydroxy Levamisole Glucuronide + H2O => 4-Hydroxy Levamisole (M1) + D-glucuronate  (cytosol)
   Genes: 869677.4.1712_56.peg

18. 4-Hydroxymethamphetamine Glucuronide beta-glucuronidase (4OH_METH_GLC_GLCAASE)
   4-Hydroxymethamphetamine Glucuronide + H2O => 4-Hydroxymethamphetamine + D-glucuronate + H+  (cytosol)
   Genes: 869677.4.1712_56.peg

19. 4-Hydroxypropranolol Glucuronide beta-glucuronidase (4OH_PROPL_GLC_GLCAASE)
   4-Hydroxypropranolol Glucuronide + H2O => 4-Hydroxypropanolol + D-glucuronate  (cytosol)
   Genes: 869677.4.1712_56.peg

20. 4-Hydroxy Triazolam Glucuronide beta-glucuronidase (4OH_TRZ_GLC_GLCAASE)
   4-Hydroxy Triazolam Glucuronide + H2O => 4-Hydroxytriazolam + D-glucuronate  (cytosol)
   Genes: 869677.4.1712_56.peg

21. 4-Hydroxyvoriconazole Glucuronide beta-glucuronidase (4OH_VCZ_GLC_GLCAASE)
   4-Hydroxyvoriconazole Glucuronide + H2O => 4-Hydroxyvoriconazole + D-glucuronate + H+  (cytosol)
   Genes: 869677.4.1712_56.peg

22. Dihydrouracil Dehydrogenase (NADP) (5,6-dihydro-fluorouracil) (56DFURADH)
   5,6-Dihydro-5-fluorouracil + NADP+ <=> 5-Fluorouracil + H+ + NADPH  (cytosol)
   Genes: 869677.4.2291_36.peg

23. 5-hydroxy-fluvastatin-glucuronide beta-glucuronidase (5OHFVSGLU_GLCAASE)
   5-hydroxy-fluvastatin-glucuronide + H2O => 5-hydroxy-fluvastatin + D-glucuronate  (cytosol)
   Genes: 869677.4.1712_56.peg

24. 5-Hydroxy-Sulfapyridine-O-Glucuronide beta-glucuronidase (5OH_SULFP_GLC_GLCAASE)
   5-Hydroxy-Sulfapyridine-O-Glucuronide + H2O => 5-Hydroxy-Sulfapyridine + D-glucuronate + H+  (cytosol)
   Genes: 869677.4.1712_56.peg

25. 6-beta-OH-gliclazide-glucuronide beta-glucuronidase (6BHGLZGLC_GLCAASE)
   6-beta-OH-gliclazide-glucuronide + H2O => 6-beta-OH-gliclazide + D-glucuronate  (cytosol)
   Genes: 869677.4.1712_56.peg

26. 6-hydroxy-fluvastatin-glucuronide beta-glucuronidase (6OHFVSGLU_GLCAASE)
   6-hydroxy-fluvastatin-glucuronide + H2O => 6-hydroxy-fluvastatin + D-glucuronate  (cytosol)
   Genes: 869677.4.1712_56.peg

27. 7-beta-OH-gliclazide beta-glucuronidase (7BHGLZ_GLCAASE)
   7-beta-OH-gliclazide-glucuronide + H2O => 7-beta-OH-gliclazide + D-glucuronate  (cytosol)
   Genes: 869677.4.1712_56.peg

28. 7-hydroxy-Efavirenz Glucuronide beta-glucuronidase (7OH_EFV_GLC_GLCAASE)
   7-hydroxy-Efavirenz Glucuronide + H2O => 7-hydroxy-Efavirenz + D-glucuronate + H+  (cytosol)
   Genes: 869677.4.1712_56.peg

29. 8 14-Dihydroxyefavirenz Glucuronide beta-glucuronidase (814DIOH_EFV_GLC_GLCAASE)
   8,14-Dihydroxyefavirenz Glucuronide + H2O => 8,14-Dihydroxyefavirenz + D-glucuronate + H+  (cytosol)
   Genes: 869677.4.1712_56.peg

30. 8-hydroxy-Efavirenz Glucuronide beta-glucuronidase (8OH_EFV_GLC_GLCAASE)
   8-hydroxy-Efavirenz Glucuronide + H2O => 8-hydroxy-Efavirenz + D-glucuronate + H+  (cytosol)
   Genes: 869677.4.1712_56.peg

31. 5-aminosalicylic acid acetylation (AC5ASAc)
   5-Aminosalicylic Acid (Mesalamine) + Acetyl-CoA => N-Acetyl-5-Aminosalicylic Acid + CoA  (cytosol)
   Genes: 869677.4.1587_48.peg

32. Acetaminophen glucuronide beta-glucuronidase (ACMPGLU_GLCAASE)
   Acetaminophen glucuronide + H2O => acetaminophen/ paracetamol + D-glucuronate  (cytosol)
   Genes: 869677.4.1712_56.peg

33. Acetaminophen Glucuronide beta-glucuronidase (ACMP_GLC_GLCAASE)
   Acetaminophen Glucuronide + H2O => acetaminophen/ paracetamol + D-glucuronate  (cytosol)
   Genes: 869677.4.1712_56.peg

34. Acetyl 4-Aminobenzoylglycine Glucuronide beta-glucuronidase (AC_AMN_B_GLY_GLC_GLCAASE)
   Acetyl 4-Aminobenzoylglycine Glucuronide + H2O => Acetyl 4-Aminobenzoylglycine + D-glucuronate  (cytosol)
   Genes: 869677.4.1712_56.peg

35. Glycerone Phosphate Phosphohydrolase (Fostamatinib), periplasmatic (ALKP_R788epp)
   O2 [periplasm] + R788 (Fostamatinib) [periplasm] => CO2 [periplasm] + H+ [cytosol] + phosphate [cytosol] + R406 [periplasm]

36. 4-Hydroxyalprazolam Glucuronide beta-glucuronidase (ALPZ_4OH_GLC_GLCAASE)
   4-Hydroxyalprazolam Glucuronide + H2O => 4-Hydroxyalprazolam + D-glucuronate  (cytosol)
   Genes: 869677.4.1712_56.peg

37. Alpha-Hydroxyalprazolam Glucuronide beta-glucuronidase (ALPZ_AOH_GLC_GLCAASE)
   Alpha-Hydroxyalprazolam Glucuronide + H2O => Alpha-Hydroxyalprazolam + D-glucuronate  (cytosol)
   Genes: 869677.4.1712_56.peg

38. Desmethylalfentanil Glucuronide (AM14 Glucuronide) beta-glucuronidase (AM14_GLC_GLCAASE)
   Desmethylalfentanil Glucuronide (AM14 Glucuronide) + H2O => Desmethylalfentanil (AM14) + D-glucuronate + H+  (cytosol)
   Genes: 869677.4.1712_56.peg

39. AM1c-glucuronide (cyclosporine) beta-glucuronidase (AM1CGLC_GLCAASE)
   AM1c-glucuronide (cyclosporine) + H2O => AM1c (cyclosporine) + D-glucuronate  (cytosol)
   Genes: 869677.4.1712_56.peg

40. N-(4-Hydroxyphenyl)Propanamide Glucuronide (AM5 Glucuronide) beta-glucuronidase (AM5_GLC_GLCAASE)
   N-(4-Hydroxyphenyl)Propanamide Glucuronide (AM5 Glucuronide) + H2O => N-(4-Hydroxyphenyl)Propanamide (AM5) + D-glucuronate + H+  (cytosol)
   Genes: 869677.4.1712_56.peg

41. Desmethylnoralfentanil Glucuronide (AM6 Glucuronide) beta-glucuronidase (AM6_GLC_GLCAASE)
   Desmethylnoralfentanil Glucuronide (AM6 Glucuronide) + H2O => Desmethylnoralfentanil (AM6) + D-glucuronate + H+  (cytosol)
   Genes: 869677.4.1712_56.peg

42. Carboxylamiodarone Glucuronide (M19) beta-glucuronidase (AMIO_C_GLC_GLCAASE)
   Carboxylamiodarone Glucuronide (M19) + H2O => Carboxylamiodarone (M12) + D-glucuronate + H+  (cytosol)
   Genes: 869677.4.1712_56.peg

43. Amiodarone Glucuronide (M16) beta-glucuronidase (AMIO_GLC_GLCAASE)
   Amiodarone Glucuronide (M16) + H2O => Amiodarone + D-glucuronate + H+  (cytosol)
   Genes: 869677.4.1712_56.peg

44. Amantadine M6 Glucuronide beta-glucuronidase (AMNTD_M6_GLC_GLCAASE)
   Amantadine M6 Glucuronide + H2O => Oxidation Product Of M3 M6 + D-glucuronate  (cytosol)
   Genes: 869677.4.1712_56.peg

45. 4-Aminobenzoylglycine Glucuronide beta-glucuronidase (AMN_B_GLY_GLC_GLCAASE)
   4-Aminobenzoylglycine Glucuronide + H2O => 4-Aminobenzoylglycine + D-glucuronate  (cytosol)
   Genes: 869677.4.1712_56.peg

46. atorvastatin-acyl-glucuronide / G2 beta-glucuronidase (ATVACYLGLUC_GLCAASE)
   atorvastatin-acyl-glucuronide / G2 => atorvastatin-lactone + D-glucuronate  (cytosol)
   Genes: 869677.4.1712_56.peg

47. atorvastatin-ether-glucuronide -G1 beta-glucuronidase (ATVETHGLUC_GLCAASE)
   atorvastatin-ether-glucuronide -G1 + 2 H2O => atorvastatin-acid + 2 D-glucuronate  (cytosol)
   Genes: 869677.4.1712_56.peg

48. atorvastatin-lactone-ether-glucuronide / G3 beta-glucuronidase (ATVLACGLUC_GLCAASE)
   atorvastatin-lactone-ether-glucuronide / G3 + H2O => atorvastatin-lactone + D-glucuronate  (cytosol)
   Genes: 869677.4.1712_56.peg

49. Bis-(P-Hydroxy-Phenyl)-Pyridyl-2-Methane Glucuronide beta-glucuronidase (BHPM_GLC_GLCAASE)
   Bis-(P-Hydroxy-Phenyl)-Pyridyl-2-Methane Glucuronide + H2O => (Bis-(P-Hydroxyphenyl)-Pyridyl-2-Methane + D-glucuronate + H+  (cytosol)
   Genes: 869677.4.1712_56.peg

50. BILR M10 beta-glucuronidase (BILR_M10_GLCAASE)
   BILR M10 + H2O => BILR 355 + D-glucuronate + H+  (cytosol)
   Genes: 869677.4.1712_56.peg

51. BILR M12 beta-glucuronidase (BILR_M12_GLCAASE)
   BILR M12 + H2O => BILR M7 + D-glucuronate + H+  (cytosol)
   Genes: 869677.4.1712_56.peg

52. BILR M15 beta-glucuronidase (BILR_M15_GLCAASE)
   BILR M15 + H2O => BILR M14 + D-glucuronate + H+  (cytosol)
   Genes: 869677.4.1712_56.peg

53. BILR M16 beta-glucuronidase (BILR_M16_GLCAASE)
   BILR M16 + H2O => BILR 355 + D-glucuronate + H+  (cytosol)
   Genes: 869677.4.1712_56.peg

54. Bosentan Glucuronide beta-glucuronidase (BSN_GLC_GLCAASE)
   Bosentan Glucuronide + H2O => Bosentan + D-glucuronate + H+  (cytosol)
   Genes: 869677.4.1712_56.peg

55. Benzoic Acid Glucuronide beta-glucuronidase (BZ_GLC_GLCAASE)
   Benzoic Acid Glucuronide + H2O => benzoate + D-glucuronate + H+  (cytosol)
   Genes: 869677.4.1712_56.peg

56. Chloramphenicol Microbiota nitroreduction, periplasmatic (CAP_NRepp)
   Chloramphenicol [periplasm] + H+ [cytosol] + NADPH [cytosol] <=> H2O [cytosol] + NADP+ [cytosol] + Nitrosochloramphenicol [periplasm]

57. S-carboxy ibuprofen beta-glucuronidase (CARIBUP_S_GLCAASE)
   S-carboxy ibuprofen glucuronide + H2O => S-carboxy ibuprofen + D-glucuronate + H+  (cytosol)
   Genes: 869677.4.1712_56.peg

58. Carbamazepine Glucuronide beta-glucuronidase (CBZ_GLC_GLCAASE)
   Carbamazepine Glucuronide + H2O => Carbamazepine + D-glucuronate  (cytosol)
   Genes: 869677.4.1712_56.peg

59. Cytochrome Cbb3 oxidase (Ubiquinol), periplasmatic (CCOuqpp)
   4 H+ [cytosol] + 0.5 O2 [cytosol] + Ubiquinol-8 [cytosol] => H2O [cytosol] + 4 H+ [periplasm] + Ubiquinone-8 [cytosol]

60. CD6168 Glucuronide beta-glucuronidase (CD6168_GLC_GLCAASE)
   CD6168 Glucuronide + H2O => CD6168 + D-glucuronate + 2 H+  (cytosol)
   Genes: 869677.4.1712_56.peg

61. Chloramphenicol 3-Glucuronide beta-glucuronidase (CHLPHNCL_GLC_GLCAASE)
   Chloramphenicol 3-Glucuronide + H2O => Chloramphenicol + D-glucuronate  (cytosol)
   Genes: 869677.4.1712_56.peg

62. Carboxycelecoxib Glucuronide beta-glucuronidase (CLCXB_C_GLC_GLCAASE)
   Carboxycelecoxib Glucuronide + H2O => Carboxycelecoxib + D-glucuronate + H+  (cytosol)
   Genes: 869677.4.1712_56.peg

63. Celecoxib Glucuronide beta-glucuronidase (CLCXB_GLC_GLCAASE)
   Celecoxib Glucuronide + H2O => Celecoxib + D-glucuronate  (cytosol)
   Genes: 869677.4.1712_56.peg

64. Clopidogrel Acyl-Beta-D-Glucuronide beta-glucuronidase (CLOBI_GLC_GLCAASE)
   Clopidogrel Acyl-Beta-D-Glucuronide + H2O => Clopidogrel Carboxylic Acid + D-glucuronate  (cytosol)
   Genes: 869677.4.1712_56.peg

65. cerivastatin-M1-glucuronide beta-glucuronidase (CVM1GLUC_GLCAASE)
   cerivastatin-M1-glucuronide + H2O => cerivastatin-M1 + D-glucuronate  (cytosol)
   Genes: 869677.4.1712_56.peg

66. cerivastatin-M23-glucuronide beta-glucuronidase (CVM23GLUC_GLCAASE)
   cerivastatin-M23-glucuronide + H2O => cerivastatin-M23 + D-glucuronate  (cytosol)
   Genes: 869677.4.1712_56.peg

67. Clonazepam Microbiota nitroreduction, periplasmatic (CZP_NRepp)
   Clonazepam [periplasm] + 3 H+ [cytosol] + 3 NADPH [cytosol] <=> 7-Aminoclonazepam [periplasm] + 2 H2O [cytosol] + 3 NADP+ [cytosol]

68. Deaminated Amiodarone Glucuronide (M14) beta-glucuronidase (DAA_GLC_GLCAASE)
   Deaminated Amiodarone Glucuronide (M14) + H2O => Deaminated Amiodarone (M5) + D-glucuronate  (cytosol)
   Genes: 869677.4.1712_56.peg

69. Diclofenac Acyl Glucuronide beta-glucuronidase (DCF_GLC_GLCAASE)
   Diclofenac Acyl Glucuronide + H2O => Diclofenac + D-glucuronate + H+  (cytosol)
   Genes: 869677.4.1712_56.peg

70. Di-N-Desethylamiodarone Glucuronide Conjugate (DDEA_Glc) beta-glucuronidase (DDEA_GLC_GLCAASE)
   Di-N-Desethylamiodarone Glucuronide Conjugate (DDEA_Glc) + H2O => Di-N-Desethylamiodarone (DDEA) + D-glucuronate  (cytosol)
   Genes: 869677.4.1712_56.peg

71. Desmethylastemozole Glucuronide beta-glucuronidase (DES_ASTZL_GLC_GLCAASE)
   Desmethylastemozole Glucuronide + H2O => Desmethylastemizole + D-glucuronate  (cytosol)
   Genes: 869677.4.1712_56.peg

72. Digoxin 16-Glucuronide beta-glucuronidase (DIGOXIN_GLC_GLCAASE)
   Digoxin 16-Glucuronide + H2O => Digoxin + D-glucuronate + H+  (cytosol)
   Genes: 869677.4.1712_56.peg

73. Deleobuvir Glucuronide beta-glucuronidase (DLB_GLC_GLCAASE)
   Deleobuvir Glucuronide + H2O => Deleobuvir + D-glucuronate + 2 H+  (cytosol)
   Genes: 869677.4.1712_56.peg

74. Donepezil Metabolite M11 beta-glucuronidase (DNPZ_M11_GLCAASE)
   Donepezil Metabolite M11 + H2O => 6-O-Desmethyldonepezil + D-glucuronate  (cytosol)
   Genes: 869677.4.1712_56.peg

75. Donepezil Metabolite M12 beta-glucuronidase (DNPZ_M12_GLCAASE)
   Donepezil Metabolite M12 + H2O => 5-O-Desmethyl Donepezil + D-glucuronate  (cytosol)
   Genes: 869677.4.1712_56.peg

76. Donepezil Metabolite M13 beta-glucuronidase (DNPZ_M13_GLCAASE)
   Donepezil Metabolite M13 + H2O => Donepezil Metabolite M9 + D-glucuronate  (cytosol)
   Genes: 869677.4.1712_56.peg

77. Donepezil Metabolite M14 beta-glucuronidase (DNPZ_M14_GLCAASE)
   Donepezil Metabolite M14 + H2O => Donepezil Metabolite M9 + D-glucuronate  (cytosol)
   Genes: 869677.4.1712_56.peg

78. Etravarine Dihydroxylated Glucuronide beta-glucuronidase (DOH_ETR_GLC_GLCAASE)
   Etravarine Dihydroxylated Glucuronide + H2O => Etravarine Dihydroxylated (M4, M5, M6) + D-glucuronate + H+  (cytosol)
   Genes: 869677.4.1712_56.peg

79. Dihydroxyvoriconazole Glucuronide beta-glucuronidase (DOH_VCZ_GLC_GLCAASE)
   Dihydroxyvoriconazole Glucuronide + H2O => Dihydroxyvoriconazole + D-glucuronate + H+  (cytosol)
   Genes: 869677.4.1712_56.peg

80. Dextrorphan O-Glucuronide beta-glucuronidase (DXO_GLC_GLCAASE)
   Dextrorphan O-Glucuronide + H2O => Dextrorphan + D-glucuronate + H+  (cytosol)
   Genes: 869677.4.1712_56.peg

81. Efavirenz Glucuronide beta-glucuronidase (EFV_GLC_GLCAASE)
   Efavirenz Glucuronide + H2O => Efavirenz + D-glucuronate + H+  (cytosol)
   Genes: 869677.4.1712_56.peg

82. Eltrombopag Glucuronide (M2) beta-glucuronidase (ELTR_GLC_GLCAASE)
   Eltrombopag Glucuronide (M2) + H2O => Eltrombopag + D-glucuronate + H+  (cytosol)
   Genes: 869677.4.1712_56.peg

83. Eltrombopag M4 (Glucuronide Conjugate) beta-glucuronidase (ELTR_M4_GLCAASE)
   Eltrombopag M4 (Glucuronide Conjugate) + H2O => D-glucuronate + H+ + Sb_Y (Intermediate Of M4)  (cytosol)
   Genes: 869677.4.1712_56.peg

84. Estradiol-17-glucuronide beta-glucuronidase (ESTRADIOLGLC_GLCAASE)
   17beta-estradiol 3-glucosiduronic acid + H2O => Estradiol c + D-glucuronate + H+  (cytosol)
   Genes: 869677.4.1712_56.peg

85. Estriol-16-glucuronide beta-glucuronidase (ESTRIOLGLC_GLCAASE)
   16-Glucuronide-estriol + H2O => Estriol c + D-glucuronate + H+  (cytosol)
   Genes: 869677.4.1712_56.peg

86. Estrone-3-glucuronide beta-glucuronidase (ESTRONEGLC_GLCAASE)
   estrone 3-glucosiduronic acid + H2O => Estrone cytosol + D-glucuronate + H+  (cytosol)
   Genes: 869677.4.1712_56.peg

87. Ezetimibe Glucuronide beta-glucuronidase (EZTMB_GLC_GLCAASE)
   Ezetimibe Glucuronide + H2O => Ezetimibe + D-glucuronate  (cytosol)
   Genes: 869677.4.1712_56.peg

88. Cytosine Deaminase (5-Fluorocytosine) (FCSND)
   5-Fluorocytosine + H2O + H+ => 5-Fluorouracil + Ammonium  (cytosol)
   Genes: 869677.4.172.peg

89. Cytosine Deaminase (5-Fluorocytosine), periplasmatic (FCSNDepp)
   5-Fluorocytosine + H2O + H+ => 5-Fluorouracil + Ammonium  (periplasm)

90. fluvstatin-glucuronide beta-glucuronidase (FVSGLUC_GLCAASE)
   fluvstatin-glucuronide + H2O => fluvastatin + D-glucuronate  (cytosol)
   Genes: 869677.4.1712_56.peg

91. des-isopropyl-dihydro-fluvastatin-tetranor-glucuronide beta-glucuronidase (FVSTETGLU_GLCAASE)
   des-isopropyl-dihydro-fluvastatin-tetranor-glucuronide + H2O => des-isopropyl-dihydro-fluvastatin-tetranor + D-glucuronate  (cytosol)
   Genes: 869677.4.1712_56.peg

92. Galantamine Glucuronide beta-glucuronidase (GLTMN_GLC_GLCAASE)
   Galantamine Glucuronide + H2O => D-glucuronate + Galantamine  (cytosol)
   Genes: 869677.4.1712_56.peg

93. Gemfibrozil 1-O-Beta-Glucuronide beta-glucuronidase (GMFL_GLC_GLCAASE)
   Gemfibrozil 1-O-Beta-Glucuronide + H2O => D-glucuronate + Gemfibrozil + H+  (cytosol)
   Genes: 869677.4.1712_56.peg

94. M3 Glucuronide beta-glucuronidase (GMFL_MIII_GLC_GLCAASE)
   M3 Glucuronide + H2O => D-glucuronate + Gemfibrozil M3 (Benzoic Acid Metabolite) + H+  (cytosol)
   Genes: 869677.4.1712_56.peg

95. M2 Glucuronide beta-glucuronidase (GMFL_MII_GLC_GLCAASE)
   M2 Glucuronide + H2O => D-glucuronate + Gemfibrozil M2 (Benzyl Alcohol Metabolite) + H+  (cytosol)
   Genes: 869677.4.1712_56.peg

96. M1 Glucuronide beta-glucuronidase (GMFL_MI_GLC_GLCAASE)
   M1 Glucuronide + H2O => D-glucuronate + Gemfibrozil M1 (4-Ring Hydroxylated Metabolite) + H+  (cytosol)
   Genes: 869677.4.1712_56.peg

97. glucuronide-thiomethyl-acetaminophen conjugate beta-glucuronidase (GTACMP_GLCAASE)
   glucuronide-thiomethyl-acetaminophen conjugate + H2O => D-glucuronate + thiomethyl-conjugate-acetaminophen  (cytosol)
   Genes: 869677.4.1712_56.peg

98. H+/K+ Gastric/Non-Gastric P-ATPase And ABC ATPase, periplasmatic (HKtpp), EC 3.6.3.10, 3.6.3.12
   ATP [cytosol] + H2O [cytosol] + potassium [periplasm] => ADP [cytosol] + H+ [periplasm] + potassium [cytosol] + phosphate [cytosol]

99. Hesperetin 3 7-Diglucuronide beta-glucuronidase (HST_37_DIGLC_GLCAASE)
   H2O + Hesperetin 3,7-Diglucuronide => D-glucuronate + Hesperetin 7-O-Glucuronide (Aglycone Of Hesperidin)  (cytosol)
   Genes: 869677.4.1712_56.peg

100. Hesperetin 7-O-Glucuronide (Aglycone Of Hesperidin) beta-glucuronidase (HST_7_GLC_GLCAASE)
   H2O + Hesperetin 7-O-Glucuronide (Aglycone Of Hesperidin) => D-glucuronate + Hesperetin  (cytosol)
   Genes: 869677.4.1712_56.peg

101. Hesperetin 3 7-Diglucuronide beta-glucuronidase (HST_37_DIGLC_GLCAASE2)
   H2O + Hesperetin 3,7-Diglucuronide => D-glucuronate + Hesperetin 3-O-Glucuronide (Aglycone Of Hesperidin)  (cytosol)
   Genes: 869677.4.1712_56.peg

102. Hesperetin 3-O-Glucuronide (Aglycone Of Hesperidin) beta-glucuronidase (HST_3_GLC_GLCAASE)
   H2O + Hesperetin 3-O-Glucuronide (Aglycone Of Hesperidin) => D-glucuronate + Hesperetin  (cytosol)
   Genes: 869677.4.1712_56.peg

103. Hesperetin 3-O-Glucuronide 7-Sulfate beta-glucuronidase (HST_3GLC_7S_GLCAASE)
   H2O + Hesperetin 3-O-Glucuronide 7-Sulfate => D-glucuronate + H+ + Hesperetin 7-O-Sulfate  (cytosol)
   Genes: 869677.4.1712_56.peg

104. Hesperetin 7-O-Glucuronide 3-Sulfate beta-glucuronidase (HST_7GLC_3S_GLCAASE)
   H2O + Hesperetin 7-O-Glucuronide 3-Sulfate => D-glucuronate + H+ + Hesperetin 3-O-Sulfate  (cytosol)
   Genes: 869677.4.1712_56.peg

105. ibuprofen acyl glucuronide beta-glucuronidase (IBUPGLUC_GLCAASE)
   H2O + ibuprofen acyl glucuronide => D-glucuronate + H+ + ibuprofen-S  (cytosol)
   Genes: 869677.4.1712_56.peg

106. Indomethacin Glucuronide beta-glucuronidase (IMN_GLC_GLCAASE)
   H2O + Indomethacin Glucuronide => D-glucuronate + H+ + Indomethacin  (cytosol)
   Genes: 869677.4.1712_56.peg

107. Indanyl Glucuronide M1 beta-glucuronidase (INV_M1_GLCAASE)
   H2O + Indanyl Glucuronide M1 => D-glucuronate + H+ + Indinavir  (cytosol)
   Genes: 869677.4.1712_56.peg

108. 5-aminosalicylic acid acetylation (ISNZDAc)
   Acetyl-CoA + Isoniazid <=> N-Acetylisoniazid + CoA  (cytosol)
   Genes: 869677.4.1587_48.peg

109. Isosorbide 5-Mononitrate 2-Beta-D-Glucuronide beta-glucuronidase (ISOSORBIDE_5MN_GLC_GLCAASE)
   H2O + Isosorbide 5-Mononitrate 2-Beta-D-Glucuronide => D-glucuronate + Isosorbide 5-Mononitrate  (cytosol)
   Genes: 869677.4.1712_56.peg

110. Ketoprofen Glucuronide beta-glucuronidase (KPROFEN_GLC_GLCAASE)
   H2O + Ketoprofen Glucuronide => D-glucuronate + H+ + Ketoprofen (2-(3-Benzoylphenyl)Propionic Acid)  (cytosol)
   Genes: 869677.4.1712_56.peg

111. Losartan-N1-glucuronide beta-glucuronidase (LSTN1GLUC_GLCAASE)
   H2O + Losartan-N1-glucuronide => D-glucuronate + H+ + Losartan  (cytosol)
   Genes: 869677.4.1712_56.peg

112. Losartan-M4 (glucuronide derivative) beta-glucuronidase (LSTNM4_GLCAASE)
   H2O + Losartan-M4 (glucuronide derivative) => D-glucuronate + H+ + Losartan-E3174/ losartan-M6  (cytosol)
   Genes: 869677.4.1712_56.peg

113. Losartan-N2-glucuronide / Losartan-M7 beta-glucuronidase (LSTNM7_GLCAASE)
   H2O + Losartan-N2-glucuronide / Losartan-M7 => D-glucuronate + H+ + Losartan  (cytosol)
   Genes: 869677.4.1712_56.peg

114. Midazolam-glucuronide beta-glucuronidase (MDZGLC_GLCAASE)
   H2O + Midazolam-Glucuronide => D-glucuronate + H+ + Midazolam  (cytosol)
   Genes: 869677.4.1712_56.peg

115. Midazolam Glucuronide beta-glucuronidase (MDZ_GLC_GLCAASE)
   H2O + Midazolam Glucuronide => D-glucuronate + Midazolam  (cytosol)
   Genes: 869677.4.1712_56.peg

116. Misonidazole Glucuronide beta-glucuronidase (MISO_GLC_GLCAASE)
   H2O + Misonidazole Glucuronide => D-glucuronate + Misonidazole  (cytosol)
   Genes: 869677.4.1712_56.peg

117. Morphine 3-Glucuronide beta-glucuronidase (MRPHN_3GLC_GLCAASE)
   H2O + Morphine 3-Glucuronide => D-glucuronate + H+ + Morphine  (cytosol)
   Genes: 869677.4.1712_56.peg

118. Morphine 6-Glucuronide beta-glucuronidase (MRPHN_6GLC_GLCAASE)
   H2O + Morphine 6-Glucuronide => D-glucuronate + H+ + Morphine  (cytosol)
   Genes: 869677.4.1712_56.peg

119. Metronidazole Beta-D-Glucuronide beta-glucuronidase (MTZ_GLC_GLCAASE)
   H2O + Metronidazole Beta-D-Glucuronide => D-glucuronate + Metronidazole  (cytosol)
   Genes: 869677.4.1712_56.peg

120. Nisoldipine (M5) Glucuronide beta-glucuronidase (NSLDP_M5_GLC_GLCAASE)
   H2O + Nisoldipine (M5) Glucuronide => D-glucuronate + H+ + Nisoldipine (M5)  (cytosol)
   Genes: 869677.4.1712_56.peg

121. Norverapamil Glucuronide beta-glucuronidase (NVERP_GLC_GLCAASE)
   H2O + H+ + Norverapamil Glucuronide => D-glucuronate + Norverapamil  (cytosol)
   Genes: 869677.4.1712_56.peg

122. beta-glucuronidase reaction product export Norverapamil, periplasmatic (NVERPtepp)
   Norverapamil [cytosol] => Norverapamil [periplasm]

123. Nitrazepam Microbiota nitroreduction, periplasmatic (NZP_NRepp)
   3 H+ [periplasm] + 3 NADPH [cytosol] + Nitrazepam, Benzalin, Neozepam [periplasm] <=> 7-Amino Nitrozepam [periplasm] + 2 H2O [periplasm] + 3 NADP+ [cytosol]

124. N-Hydroxylated Phenacetin Glucuronide beta-glucuronidase (N_OH_PHTN_GLC_GLCAASE)
   N-Hydroxylated Phenacetin Glucuronide + H2O => N-Hydroxylated Phenacetin + D-glucuronate  (cytosol)
   Genes: 869677.4.1712_56.peg

125. O-Desmethylepigalantamine Glucuronide beta-glucuronidase (ODSM_EGLTMN_GLC_GLCAASE)
   H2O + O-Desmethylepigalantamine Glucuronide => D-glucuronate + O-Desmethylepigalantamine  (cytosol)
   Genes: 869677.4.1712_56.peg

126. O-Desmethylgalantamine Glucuronide beta-glucuronidase (ODSM_GLTMN_GLC_GLCAASE)
   H2O + O-Desmethylgalantamine Glucuronide => D-glucuronate + O-Desmethylgalantamine  (cytosol)
   Genes: 869677.4.1712_56.peg

127. Etravarine Monohydroxylated Glucuronide (M7) beta-glucuronidase (OH_ETR_GLC_GLCAASE)
   H2O + Etravarine Monohydroxylated Glucuronide (M7) => D-glucuronate + H+ + Etravarine Monohydroxylated (M1, M2, M3)  (cytosol)
   Genes: 869677.4.1712_56.peg

128. Phenobarbital O-Glucuronide beta-glucuronidase (OH_PBL_GLC_GLCAASE)
   H2O + Phenobarbital O-Glucuronide => D-glucuronate + P-Hydroxyphenobarbital  (cytosol)
   Genes: 869677.4.1712_56.peg

129. 3-(3-Hydroxyphenyl)Propionate Glucuronide beta-glucuronidase (PHPPA_GLC_GLCAASE)
   H2O + 3-(3-Hydroxyphenyl)Propionate Glucuronide => D-glucuronate + p-hydroxyphenylpropionic acid  (cytosol)
   Genes: 869677.4.1712_56.peg

130. Phenacetin Glucuronide beta-glucuronidase (PHTN_GLC_GLCAASE)
   H2O + Phenacetin Glucuronide => N-Hydroxylated Phenacetin + D-glucuronate  (cytosol)
   Genes: 869677.4.1712_56.peg

131. Probenecid Acyl Beta-D-Glucuronide beta-glucuronidase (PROB_GLC_GLCAASE)
   H2O + Probenecid Acyl Beta-D-Glucuronide => D-glucuronate + H+ + Probenecid  (cytosol)
   Genes: 869677.4.1712_56.peg

132. Prontosil Glucuronide beta-glucuronidase (PRONT_GLC_GLCAASE)
   H2O + Prontosil Glucuronide => D-glucuronate + Prontosil  (cytosol)
   Genes: 869677.4.1712_56.peg

133. Propranolol Glucuronide beta-glucuronidase (PROPL_GLC_GLCAASE)
   H2O + Propranolol Glucuronide => D-glucuronate + Propranolol  (cytosol)
   Genes: 869677.4.1712_56.peg

134. Paroxetine Mii Glucuronide beta-glucuronidase (PRX_MII_GLC_GLCAASE)
   H2O + Paroxetine Mii Glucuronide => D-glucuronate + H+ + Paroxetine Mii  (cytosol)
   Genes: 869677.4.1712_56.peg

135. Paroxetine Mi Glucuronide beta-glucuronidase (PRX_MI_GLC_GLCAASE)
   H2O + Paroxetine Mi Glucuronide => D-glucuronate + H+ + Paroxetine Mi  (cytosol)
   Genes: 869677.4.1712_56.peg

136. pitavastatin-glucuronide beta-glucuronidase (PTVSTGLUC_GLCAASE)
   2 H2O + pitavastatin-glucuronide => 2 D-glucuronate + 2 H+ + pitavastatin  (cytosol)
   Genes: 869677.4.1712_56.peg

137. pravastatin glucuronide beta-glucuronidase (PVSGLUC_GLCAASE)
   H2O + pravastatin glucuronide => D-glucuronate + pravastatin  (cytosol)
   Genes: 869677.4.1712_56.peg

138. Lactam N-Glucuronide Of R406 beta-glucuronidase (R406_GLC_GLCAASE)
   H2O + Lactam N-Glucuronide Of R406 => D-glucuronate + H+ + R406  (cytosol)
   Genes: 869677.4.1712_56.peg

139. Glucuronide R529 beta-glucuronidase (R529_GLC_GLCAASE)
   H2O + Glucuronide R529 => D-glucuronate + H+ + R529  (cytosol)
   Genes: 869677.4.1712_56.peg

140. Regorafenib-glucuronide beta-glucuronidase (REGFNB_GLC_GLCAASE)
   H2O + regorafenib-N-ß-glucuronide => D-glucuronate + H+ + Regorafenib  (cytosol)
   Genes: 869677.4.1712_56.peg

141. Repaglinide Acyl-Beta-D-Glucuronide beta-glucuronidase (REP_GLC_GLCAASE)
   H2O + Repaglinide Acyl-Beta-D-Glucuronide => D-glucuronate + H+ + Repaglinide  (cytosol)
   Genes: 869677.4.1712_56.peg

142. SKF 104557 Carbamyl Glucuronide beta-glucuronidase (RPN_104557_CB_GLC_GLCAASE)
   H2O + SKF 104557 Carbamyl Glucuronide => CO2 + D-glucuronate + H+ + SKF 104557 (N-Despropyl Ropinirole)  (cytosol)
   Genes: 869677.4.1712_56.peg

143. SKF 96990 Glucuronide beta-glucuronidase (RPN_96990_GLC_GLCAASE)
   H2O + SKF 96990 Glucuronide => D-glucuronate + SKF 96990  (cytosol)
   Genes: 869677.4.1712_56.peg

144. SKF 89124 Glucuronide beta-glucuronidase (RPN_OH_GLC_GLCAASE)
   H2O + SKF 89124 Glucuronide => D-glucuronate + Hydroxy Ropinirole  (cytosol)
   Genes: 869677.4.1712_56.peg

145. rosuvastatin-glucuronide beta-glucuronidase (RSVGLUC_GLCAASE)
   2 H2O + rosuvastatin-glucuronide => 2 D-glucuronate + 2 H+ + rosuvastatin  (cytosol)
   Genes: 869677.4.1712_56.peg

146. R-6-Hydroxywarfarin Glucuronate beta-glucuronidase (R_6OH_WARF_GLC_GLCAASE)
   R-6-Hydroxywarfarin Glucuronate + H2O => R-6-Hydroxywarfarin + D-glucuronate + 2 H+  (cytosol)
   Genes: 869677.4.1712_56.peg

147. R-7-Hydroxy Warfarin Glucuronate beta-glucuronidase (R_7OH_WARF_GLC_GLCAASE)
   R-7-Hydroxy Warfarin Glucuronate + H2O => R-7-Hydroxywarfarin + D-glucuronate + 2 H+  (cytosol)
   Genes: 869677.4.1712_56.peg

148. R-8-Hydroxywarfarin Glucuronate beta-glucuronidase (R_8OH_WARF_GLC_GLCAASE)
   R-8-Hydroxywarfarin Glucuronate + H2O => R-8-Hydroxywarfarin + D-glucuronate + 2 H+  (cytosol)
   Genes: 869677.4.1712_56.peg

149. SCH 488128 beta-glucuronidase (SCH_488128_GLCAASE)
   H2O + SCH 488128 => Ezetimibe + D-glucuronate  (cytosol)
   Genes: 869677.4.1712_56.peg

150. SCH 57871 Glucuronide beta-glucuronidase (SCH_57871_GLC_GLCAASE)
   H2O + SCH 57871 Glucuronide => D-glucuronate + SCH 57871  (cytosol)
   Genes: 869677.4.1712_56.peg

151. Selenate reductase (2-demethylmenaquinone), periplasmatic (SELRdmqpp)
   2-Demethylmenaquinol 8 [cytosol] + selenate [periplasm] => 2-Demethylmenaquinone 8 [cytosol] + H2O [periplasm] + selenite [periplasm]

152. Selenate reductase (Menaquinol), periplasmatic (SELRmqpp)
   Menaquinol 8 [cytosol] + selenate [periplasm] => H2O [periplasm] + Menaquinone 8 [cytosol] + selenite [periplasm]

153. Nw 1689 Acyl Glucuronide beta-glucuronidase (SFND_1689_GLC_GLCAASE)
   H2O + Nw 1689 Acyl Glucuronide => D-glucuronate + H+ + Nw 1689 (N-Dealkylated Safinamide)  (cytosol)
   Genes: 869677.4.1712_56.peg

154. Sulfathiazole Glucuronide beta-glucuronidase (SFTZ_GLC_GLCAASE)
   H2O + Sulfathiazole Glucuronide => D-glucuronate + Sulfathiazole  (cytosol)
   Genes: 869677.4.1712_56.peg

155. simvastatin-acyl-glucuronide beta-glucuronidase (SIMVGLUC_GLCAASE)
   H2O + simvastatin-acyl-glucuronide => D-glucuronate + H+ + simvastatin dihydroxy acid form  (cytosol)
   Genes: 869677.4.1712_56.peg

156. 2-Sulfamoylacetylphenol Glucuronide beta-glucuronidase (SMAP_GLC_GLCAASE)
   H2O + 2-Sulfamoylacetylphenol Glucuronide => D-glucuronate + H+ + 2-Sulfamoylacetylphenol  (cytosol)
   Genes: 869677.4.1712_56.peg

157. SN38 glucuronide beta-glucuronidase (SN38G_GLCAASE)
   H2O + SN38 glucuronide => D-glucuronate + H+ + SN-38  (cytosol)
   Genes: 869677.4.1712_56.peg

158. Sulfinpyrazone Glucuronide beta-glucuronidase (SPZ_GLC_GLCAASE)
   H2O + Sulfinpyrazone Glucuronide => D-glucuronate + Sulfinpyrazone  (cytosol)
   Genes: 869677.4.1712_56.peg

159. Sulfinpyrazone Sulfone Glucuronide beta-glucuronidase (SPZ_SFN_GLC_GLCAASE)
   H2O + Sulfinpyrazone Sulfone Glucuronide => D-glucuronate + Sulfinpyrazone Sulfone  (cytosol)
   Genes: 869677.4.1712_56.peg

160. Sitagliptin M3 (Ether Glucuronide Conjugate Of A Hydroxylated Derivative) beta-glucuronidase (STG_M3_GLCAASE)
   H2O + Sitagliptin M3 (Ether Glucuronide Conjugate Of A Hydroxylated Derivative) => D-glucuronate + Sitagliptin  (cytosol)
   Genes: 869677.4.1712_56.peg

161. Sitagliptin M4 (N-Carbomyl Glucuronide Conjugate) beta-glucuronidase (STG_M4_GLCAASE)
   H2O + H+ + Sitagliptin M4 (N-Carbomyl Glucuronide Conjugate) => CO2 + D-glucuronate + Sitagliptin  (cytosol)
   Genes: 869677.4.1712_56.peg

162. S-4-Hydroxywarfarin Glucuronate beta-glucuronidase (S_4OH_WARF_GLC_GLCAASE)
   S-4-Hydroxywarfarin Glucuronate + H2O => S-4-Hydroxywarfarin + D-glucuronate + 2 H+  (cytosol)
   Genes: 869677.4.1712_56.peg

163. S-6-Hydroxywarfarin Glucuronate beta-glucuronidase (S_6OH_WARF_GLC_GLCAASE)
   S-6-Hydroxywarfarin Glucuronate + H2O => S-6-Hydroxywarfarin + D-glucuronate + 2 H+  (cytosol)
   Genes: 869677.4.1712_56.peg

164. N-(2-Methyl-3-Chlorophenyl)-Anthranilic Acid beta-glucuronidase (TAT_GLCAASE)
   H2O + N-(2-Methyl-3-Chlorophenyl)-Anthranilic Acid => D-glucuronate + H+ + Tolfenamic Acid  (cytosol)
   Genes: 869677.4.1712_56.peg

165. Troglitazone Glucuronide beta-glucuronidase (TGZ_GLC_GLCAASE)
   H2O + Troglitazone Glucuronide => D-glucuronate + Troglitazone  (cytosol)
   Genes: 869677.4.1712_56.peg

166. NAD(P) transhydrogenase, periplasmatic (THD2pp), EC 1.6.1.1
   2 H+ [periplasm] + NADH [cytosol] + NADP+ [cytosol] => 2 H+ [cytosol] + NAD+ [cytosol] + NADPH [cytosol]

167. N-(2-Hydroxymethyl-3-Chlorophenyl)-Anthranilic Acid beta-glucuronidase (TLF_A_M1_GLCAASE)
   H2O + N-(2-Hydroxymethyl-3-Chlorophenyl)-Anthranilic Acid => D-glucuronate + H+ + Tolfenamic Acid 2  (cytosol)
   Genes: 869677.4.1712_56.peg

168. N-(2-Hydroxymethyl-3-Chloro-4-Hydroxyphenyl)-Anthranilic Acid beta-glucuronidase (TLF_A_M2_GLCAASE)
   H2O + N-(2-Hydroxymethyl-3-Chloro-4-Hydroxyphenyl)-Anthranilic Acid => D-glucuronate + H+ + Tolfenamic Acid 2A  (cytosol)
   Genes: 869677.4.1712_56.peg

169. N-(2-Formyl-3-Chlorophenyl) Anthranilic Acid beta-glucuronidase (TLF_A_M3_GLCAASE)
   H2O + N-(2-Formyl-3-Chlorophenyl) Anthranilic Acid => D-glucuronate + H+ + Tolfenamic Acid 3  (cytosol)
   Genes: 869677.4.1712_56.peg

170. Tolfenamic Acid M4A beta-glucuronidase (TLF_A_M4A_GLCAASE)
   H2O + Tolfenamic Acid M4A => D-glucuronate + H+ + Tolfenamic Acid 1A  (cytosol)
   Genes: 869677.4.1712_56.peg

171. N-(2-Methyl-3- Chloro-4-Hydroxyphenyl)-Anthranilic Acid beta-glucuronidase (TLF_A_M4_GLCAASE)
   H2O + N-(2-Methyl-3- Chloro-4-Hydroxyphenyl)-Anthranilic Acid => D-glucuronate + H+ + Tolfenamic Acid 1A  (cytosol)
   Genes: 869677.4.1712_56.peg

172. Tolfenamic Acid M5A beta-glucuronidase (TLF_A_M5A_GLCAASE)
   H2O + Tolfenamic Acid M5A => D-glucuronate + Tolfenamic Acid 1B  (cytosol)
   Genes: 869677.4.1712_56.peg

173. Tolfenamic Acid M5B beta-glucuronidase (TLF_A_M5B_GLCAASE)
   H2O + Tolfenamic Acid M5B => D-glucuronate + N-(2-Methyl-3-Chloro-5-Hydroxyphenyl)-Anthranilic Acid  (cytosol)
   Genes: 869677.4.1712_56.peg

174. N-(2-Methyl-3-Chloro-5-Hydroxyphenyl)-Anthranilic Acid beta-glucuronidase (TLF_A_M5_GLCAASE)
   H2O + N-(2-Methyl-3-Chloro-5-Hydroxyphenyl)-Anthranilic Acid => D-glucuronate + H+ + Tolfenamic Acid 1B  (cytosol)
   Genes: 869677.4.1712_56.peg

175. N-(2-Carboxy-3-Chlorophenyl)-Anthranilic Acid beta-glucuronidase (TLF_A_M6_GLCAASE)
   H2O + N-(2-Carboxy-3-Chlorophenyl)-Anthranilic Acid => D-glucuronate + H+ + Tolfenamic Acid 4  (cytosol)
   Genes: 869677.4.1712_56.peg

176. N-(2-Methyl-3-Chloro-4-Metoxyphenyl)-Anthranilic Acid beta-glucuronidase (TLF_A_M9_GLCAASE)
   H2O + N-(2-Methyl-3-Chloro-4-Metoxyphenyl)-Anthranilic Acid => D-glucuronate + H+ + Tolfenamic Acid 1X  (cytosol)
   Genes: 869677.4.1712_56.peg

177. Telmisartan Glucuronide beta-glucuronidase (TLMS_GLC_GLCAASE)
   H2O + Telmisartan Glucuronide => D-glucuronate + H+ + Telmisartan  (cytosol)
   Genes: 869677.4.1712_56.peg

178. Tolcapone N-Acetyl Amino Glucuronide beta-glucuronidase (TOLCP_AC_GLC_GLCAASE)
   H2O + Tolcapone N-Acetyl Amino Glucuronide => D-glucuronate + Tolcapone N-Acetyl Amino Metabolite  (cytosol)
   Genes: 869677.4.1712_56.peg

179. Tolcapone Amine Glucuronide beta-glucuronidase (TOLCP_AM_GLC_GLCAASE)
   H2O + Tolcapone Amine Glucuronide => D-glucuronate + Tolcapone Amine Derivative  (cytosol)
   Genes: 869677.4.1712_56.peg

180. Tolcapone 3-Beta-D-Glucuronide beta-glucuronidase (TOLCP_GLC_GLCAASE)
   H2O + Tolcapone 3-Beta-D-Glucuronide => D-glucuronate + Tolcapone  (cytosol)
   Genes: 869677.4.1712_56.peg

181. Tempol 1-O-Glucuronide And 4-O-Glucoside beta-glucuronidase (TPNO_1GLC_4G_GLCAASE)
   H2O + Tempol 1-O-Glucuronide And 4-O-Glucoside => D-glucuronate + H+ + Tempol 4-O-Glucoside  (cytosol)
   Genes: 869677.4.1712_56.peg

182. Tempol 4-O-Glucuronide beta-glucuronidase (TPNO_4GLC_GLCAASE)
   H2O + Tempol 4-O-Glucuronide => D-glucuronate + H+ + Tempol Hydroxylamine  (cytosol)
   Genes: 869677.4.1712_56.peg

183. thiomethyl-sulphoxide-acetaminophen-glucuronide beta-glucuronidase (TSACMGLUC_GLCAASE)
   H2O + thiomethyl-sulphoxide-acetaminophen-glucuronide => D-glucuronate + thiomethyl-sulphoxide-conjugate-acetaminophen  (cytosol)
   Genes: 869677.4.1712_56.peg

184. Eltrombopag M3 (Glucuronide Conjugate) beta-glucuronidase (ELTR_M3_GLCAASE)
   2 S-Adenosyl-L-homocysteine + Eltrombopag M3 (Glucuronide Conjugate) + 4 H+ + 2 NADH => 2 S-Adenosyl-L-methionine + D-glucuronate + 2 NAD+ + Sb-611855 (Intermediate Of M3)  (cytosol)
   Genes: 869677.4.1712_56.peg

185. glucuronide-conjugate of 3-methoxy-acetaminophen beta-glucuronidase (GLC3MEACP_GLCAASE)
   S-Adenosyl-L-methionine + glucuronide-conjugate of 3-methoxy-acetaminophen + H2O => 3-methoxy-acetaminophen + S-Adenosyl-L-homocysteine + D-glucuronate + H+  (cytosol)
   Genes: 869677.4.1712_56.peg